A KEGG organism pathway
Organism: Streptococcus agalactiae ILRI112 (Prokaryotes > Bacteria > Bacilli > Streptococcus)
Genes are placed on KEGG's reference pathway by orthology. The organism may not use every step.

[Genes]
  SAIL_2040: Undecaprenyl-phosphate N-acetylglucosaminyl 1-phosphate transferase [K02851; EC 2.7.8.33, 2.7.8.35]

The pathway described above: O-Antigen repeat unit biosynthesis - Streptococcus agalactiae ILRI112
KEGG pathway sagr00542
Class: Metabolism > Glycan biosynthesis and metabolism
